Exchange and demand reactions in Legionella pneumophila subsp. pneumophila str. Thunder Bay
Subsystem of 1199191.3 (emmamglass/PATHGENN), a genome-scale metabolic model of Legionella pneumophila subsp. pneumophila str. Thunder Bay. It holds 46 reactions.

Boundary reactions, extracellular, both ways: L-Tyrosine; L-Phenylalanine; Citrate; Adenosine; Riboflavin; Phosphate; L-Histidine; Mn2+; L-Cysteine; Co2+; L-Methionine; Cl-; Ca2+; L-Leucine; Na+; Nicotinamide; Pyridoxol; K+; Citrulline; Oxaloacetate; Malonate; L-Valine; Deoxycytidine; Fe2+; Mg; Folate; BIOT; Thiamin; H+; H2O; D-fructose-6-phosphate; L-Alanine; L-Arginine; L-Asparagine; L-Aspartate; L-Glutamine; L-Glutamate; Glycine; L-Isoleucine; L-Lysine; L-Proline; L-Serine; L-Threonine; L-Tryptophan; D-Glucose.
Boundary reactions, cytosol, leaves the system: Biomass.